Cardiolipin Biosynthesis CL(a-15:0/a-17:0/18:0/23:0) (SMP0419167)

Organism: Mus musculus
Category: Metabolite Pathway / Metabolic

Summary:
Cardiolipin (CL) is an important component of the inner mitochondrial membrane where it constitutes about 20% of the total lipid composition. It is essential for the optimal function of numerous enzymes that are involved in mitochondrial energy metabolism (Wikipedia). Cardiolipin biosynthesis occurs mainly in the mitochondria, but there also exists an alternative synthesis route for CDP-diacylglycerol that takes place in the endoplasmic reticulum. This second route may supplement this pathway. All membrane-localized enzymes are coloured dark green in the image. First, dihydroxyacetone phosphate (or glycerone phosphate) from glycolysis is used by the cytosolic enzyme glycerol-3-phosphate dehydrogenase [NAD(+)] to synthesize sn-glycerol 3-phosphate. Second, the mitochondrial outer membrane enzyme glycerol-3-phosphate acyltransferase esterifies an acyl-group to the sn-1 position of sn-glycerol 3-phosphate to form 1-acyl-sn-glycerol 3-phosphate (lysophosphatidic acid or LPA). Third, the enzyme 1-acyl-sn-glycerol-3-phosphate acyltransferase converts LPA into phosphatidic acid (PA or 1,2-diacyl-sn-glycerol 3-phosphate) by esterifying an acyl-group to the sn-2 position of the glycerol backbone. PA is then transferred to the inner mitochondrial membrane to continue cardiolipin synthesis. Fourth, magnesium-dependent phosphatidate cytidylyltransferase catalyzes the conversion of PA into CDP-diacylglycerol. Fifth, CDP-diacylglycerol--glycerol-3-phosphate 3-phosphatidyltransferase synthesizes phosphatidylglycerophosphate (PGP). Sixth, phosphatidylglycerophosphatase and protein-tyrosine phosphatase dephosphorylates PGP to form phosphatidylglycerol (PG). Last, cardiolipin synthase catalyzes the synthesis of cardiolipin by transferring a phosphatidyl group from a second CDP-diacylglycerol to PG. It requires a divalent metal cation cofactor.

Proteins:
Glycerol-3-phosphate dehydrogenase [NAD(+)], cytoplasmic (Gpd1, P13707); Glycerol-3-phosphate dehydrogenase [NAD(+)], cytoplasmic (Gpd1, Q5DTS5); 1-Acyl-sn-glycerol-3-phosphate acyltransferase epsilon (Agpat5, Q9D1E8); 1-acyl-sn-glycerol-3-phosphate acyltransferase epsilon (Agpat5, Q8CGN6); Phosphatidate cytidylyltransferase 2 (Cds2, Q99L43); Phosphatidate cytidylyltransferase 2 (Cds2, Q6NSU1); CDP-diacylglycerol--glycerol-3-phosphate 3-phosphatidyltransferase, mitochondrial (Pgs1, Q8BHF7); CDP-diacylglycerol--glycerol-3-phosphate 3-phosphatidyltransferase, mitochondrial (Pgs1, Q8R4R7); Phosphatidylglycerophosphatase and protein-tyrosine phosphatase 1 (Ptpmt1, Q66GT5); Phosphatidylglycerophosphatase and protein-tyrosine phosphatase 1 (Ptpmt1, Q9D622); Glycerol-3-phosphate acyltransferase; Cardiolipin synthase

Genes in the diagram:
Gpam, Crls1

Metabolites:
Anteisoheptadecanoyl-CoA; Anteisopentadecanoyl-CoA; CDP-DG(a-15:0/a-17:0); Coenzyme A; Cytidine monophosphate; Cytidine triphosphate; Dihydroxyacetone phosphate; Glycerol 3-phosphate; Hydrogen Ion; NAD; NADH; PG(16:0/16:0); Phosphate; Pyrophosphate; Water

Reactions among these elements:
1. Dihydroxyacetone phosphate + NADH => Glycerol 3-phosphate + NAD; enzyme: Glycerol-3-phosphate dehydrogenase [NAD(+)], cytoplasmic (Gpd1)

References:
PMID 3027100, PMID 3755721, PMID 3015943, PMID 1721057, PMID 16682971, PMID 16141072